Cardiolipin Biosynthesis CL(i-12:0/15:0/17:0/i-24:0) (SMP0311500)

Organism: Mus musculus
Category: Metabolite Pathway / Metabolic

Description
Cardiolipin (CL) is an important component of the inner mitochondrial membrane where it constitutes about 20% of the total lipid composition. It is essential for the optimal function of numerous enzymes that are involved in mitochondrial energy metabolism (Wikipedia). Cardiolipin biosynthesis occurs mainly in the mitochondria, but there also exists an alternative synthesis route for CDP-diacylglycerol that takes place in the endoplasmic reticulum. This second route may supplement this pathway. All membrane-localized enzymes are coloured dark green in the image. First, dihydroxyacetone phosphate (or glycerone phosphate) from glycolysis is used by the cytosolic enzyme glycerol-3-phosphate dehydrogenase [NAD(+)] to synthesize sn-glycerol 3-phosphate. Second, the mitochondrial outer membrane enzyme glycerol-3-phosphate acyltransferase esterifies an acyl-group to the sn-1 position of sn-glycerol 3-phosphate to form 1-acyl-sn-glycerol 3-phosphate (lysophosphatidic acid or LPA). Third, the enzyme 1-acyl-sn-glycerol-3-phosphate acyltransferase converts LPA into phosphatidic acid (PA or 1,2-diacyl-sn-glycerol 3-phosphate) by esterifying an acyl-group to the sn-2 position of the glycerol backbone. PA is then transferred to the inner mitochondrial membrane to continue cardiolipin synthesis. Fourth, magnesium-dependent phosphatidate cytidylyltransferase catalyzes the conversion of PA into CDP-diacylglycerol. Fifth, CDP-diacylglycerol--glycerol-3-phosphate 3-phosphatidyltransferase synthesizes phosphatidylglycerophosphate (PGP). Sixth, phosphatidylglycerophosphatase and protein-tyrosine phosphatase dephosphorylates PGP to form phosphatidylglycerol (PG). Last, cardiolipin synthase catalyzes the synthesis of cardiolipin by transferring a phosphatidyl group from a second CDP-diacylglycerol to PG. It requires a divalent metal cation cofactor.

Reactions among these elements
1. Dihydroxyacetone phosphate + NADH => Glycerol 3-phosphate + NAD; catalyst: Glycerol-3-phosphate dehydrogenase [NAD(+)], cytoplasmic (Gpd1)
2. Isododecanoyl-CoA + Glycerol 3-phosphate => Coenzyme A + LysoPA(i-12:0/0:0); catalyst: Glycerol-3-phosphate acyltransferase

Proteins
Glycerol-3-phosphate dehydrogenase [NAD(+)], cytoplasmic (Gpd1, P13707); Glycerol-3-phosphate dehydrogenase [NAD(+)], cytoplasmic (Gpd1, Q5DTS5); 1-Acyl-sn-glycerol-3-phosphate acyltransferase epsilon (Agpat5, Q9D1E8); 1-acyl-sn-glycerol-3-phosphate acyltransferase epsilon (Agpat5, Q8CGN6); Phosphatidate cytidylyltransferase 2 (Cds2, Q99L43); Phosphatidate cytidylyltransferase 2 (Cds2, Q6NSU1); CDP-diacylglycerol--glycerol-3-phosphate 3-phosphatidyltransferase, mitochondrial (Pgs1, Q8BHF7); CDP-diacylglycerol--glycerol-3-phosphate 3-phosphatidyltransferase, mitochondrial (Pgs1, Q8R4R7); Phosphatidylglycerophosphatase and protein-tyrosine phosphatase 1 (Ptpmt1, Q66GT5); Phosphatidylglycerophosphatase and protein-tyrosine phosphatase 1 (Ptpmt1, Q9D622); Glycerol-3-phosphate acyltransferase; Cardiolipin synthase

Genes in the diagram
Gpam, Crls1

Metabolites
Coenzyme A; Cytidine monophosphate; Cytidine triphosphate; Dihydroxyacetone phosphate; Glycerol 3-phosphate; Hydrogen Ion; Isododecanoyl-CoA; LysoPA(i-12:0/0:0); NAD; NADH; Pentadecanoyl-CoA; PG(16:0/16:0); Phosphate; Pyrophosphate; Water

References
PMID 3027100, PMID 3755721, PMID 3015943, PMID 1721057, PMID 16682971, PMID 16141072